Lysine biosynthesis in Fusobacterium periodonticum
Subsystem of 860.14 (emmamglass/ProbioticsAndWomensHealth), a genome-scale metabolic model of Fusobacterium periodonticum. It holds 9 reactions and 12 genes.
The model file names no subsystems; reactions are grouped by the subsystem or pathway that their identifiers have in BiGG, VMH, KEGG or MetaCyc, so a group may be only a fragment of its pathway.
Identifiers like clj:CLJU_c29430 are KEGG genes, often of other species, which seem to stand in for this genome's matching genes.

1. 2-Aminoadipic Aminotransferase (rxn17384_c), EC 2.6.1.39
   2-Oxoglutarate + L-2-Aminoadipate ⇌ 2-Oxoadipate + L-Glutamate  (cytosol)
   Genes: clj:CLJU_c29430 or ful:C4N20_08565

2. N-Succinyl-L-2,6-Diaminoheptanedioate:2-Oxoglutarate Amino-Transferase (rxn03087_c), EC 2.6.1.17
   2-Oxoglutarate + N-Succinyl-L-2,6-diaminopimelate ⇌ L-Glutamate + N-Succinyl-L-2-amino-6-oxopimelate  (cytosol)

3. Succinyl-Coa:2,3,4,5-Tetrahydropyridine-2,6-Dicarboxylate N-Succinyltransferase (rxn03031_c), EC 2.3.1.117
   H2O + Succinyl-CoA + tetrahydrodipicolinate ⇌ N-Succinyl-L-2-amino-6-oxopimelate + CoA  (cytosol)

4. Acetyl-CoA:L-2,3,4,5-tetrahydrodipicolinate N2-acetyltransferase (rxn03030_c), EC 2.3.1.89
   tetrahydrodipicolinate + H2O + Acetyl-CoA ⇌ L-2-Acetamido-6-oxopimelate + CoA  (cytosol)
   Genes: fre:Franean1_5884

5. N-Succinyl-LL-2,6-diaminoheptanedioate amidohydrolase (rxn01973_c), EC 3.5.1.18
   N-Succinyl-L-2,6-diaminopimelate + H2O ⇌ Succinate + LL-2,6-Diaminopimelate  (cytosol)
   Genes: fpd:CTM68_08455 or abri:DFR85_12490

6. DAPE (rxn27789_c), EC 5.1.1.7
   LL-2,6-Diaminopimelate ⇌ meso-2,6-Diaminopimelate  (cytosol)
   Genes: apo:Arcpr_0265

7. Udp-N-Acetylmuramoyl-L-Alanyl-D-Glutamate:(L)-Meso-2,6-Diaminoheptanedioate Gamma-Ligase (Adp-Forming) (rxn02011_c), EC 6.3.2.13
   ATP + meso-2,6-Diaminopimelate + UDP-N-acetylmuramoyl-L-alanyl-D-glutamate → UDP-N-acetylmuramoyl-L-alanyl-D-gamma-glutamyl-meso-2-6-diaminopimelate + ADP + Phosphate + H+  (cytosol)
   Genes: fpd:CTM68_02335 or smur:BWP33_05770

8. UDP-N-acetylmuramoyl-L-alanyl-D-glutamyl-meso-2,6-diaminopimeloyl-D-alanyl-D-alanine synthetase (rxn13914_c), EC 6.3.2.10, 6.3.2.15
   UDP-N-acetylmuramoyl-L-alanyl-D-gamma-glutamyl-meso-2-6-diaminopimelate + ATP + Ala-Ala ⇌ UDP-N-acetylmuramoyl-L-alanyl-D-glutamyl-6-carboxy-L-lysyl-D-alanyl- D-alanine + ADP + Phosphate + H+  (cytosol)
   Genes: thu:AC731_011185 or hmo:HM1_1592 or fpd:CTM68_06210 or halk:CUU95_12670

9. 2,3,4,5-Tetrahydrodipicolinate:NADP+ oxidoreductase (rxn02929_c), EC 1.3.1.26
   NADP + tetrahydrodipicolinate ⇌ NADPH + H+ + Dihydrodipicolinate  (cytosol)